Methane metabolism - Methanosarcina barkeri 227
KEGG pathway mbar00680
Organism: Methanosarcina barkeri 227 (Prokaryotes > Archaea > Methanobacteriota > Methanosarcina)
Derived from the reference map by orthology, which does not show that the pathway is active here.
Class: Metabolism > Energy metabolism

Methane is metabolized principally by methanotrophs and methanogens in the global carbon cycle. Methanotrophs consume methane as the only source of carbon, while methanogens produce methane as a metabolic byproduct. Methylotrophs, which are microorganisms that can obtain energy for growth by oxidizing one-carbon compounds, such as methanol and methane, are situated between methanotrophs and methanogens. Methanogens can obtain energy for growth by converting a limited number of substrates to methane under anaerobic conditions. Three types of methanogenic pathways are known: CO2 to methane, methanol to methane, and acetate to methane. Methanogens use 2-mercaptoethanesulfonate (CoM; coenzyme M) as the terminal methyl carrier in methanogenesis and have four enzymes for CoM biosynthesis. Coenzyme B-Coenzyme M heterodisulfide reductase (Hdr), requiring for the final reaction steps of methanogenic pathway, is divided into two types: cytoplasmic HdrABC in most methanogens and membrane-bound HdrED in Methanosarcina species. In methanotrophs and methyltrophs methane is oxidized to form formaldehyde, which is at the diverging point for further oxidation to CO2 for energy source and assimilation for biosynthesis. There are three pathways that convert formaldehyde to C2 or C3 compounds: serine pathway, ribulose monophosphate pathway, and xylulose monophosphate pathway. The first two pathways are found in prokaryotes and the third is found in yeast. As a special case of methylotrophs, various amines can be used as carbon sources in trimethylamine metabolism.

## Methanogenesis, CO2 => methane (module M00567, complete in this genome)
1) CO2 => Formylmethanofuran. Formylmethanofuran + 2 Oxidized ferredoxin + H2O <=> Methanofuran + 2 Reduced ferredoxin + CO2 + 2 H+ (R03015, EC 1.2.7.12). Catalysed by formylmethanofuran dehydrogenase subunit A: MSBR2_1990, MSBR2_1737, MSBR2_1727; formylmethanofuran dehydrogenase subunit B: MSBR2_2856, MSBR2_0922, MSBR2_1987, MSBR2_1728, MSBR2_1732; formylmethanofuran dehydrogenase subunit C: MSBR2_1989, MSBR2_1734, MSBR2_1726; formylmethanofuran dehydrogenase subunit D: MSBR2_0923, MSBR2_1988, MSBR2_1729, MSBR2_1733; 4Fe-4S ferredoxin: MSBR2_0909, MSBR2_1739, MSBR2_1991; 4Fe-4S ferredoxin: MSBR2_0921; formylmethanofuran dehydrogenase subunit E: MSBR2_1992, MSBR2_1857.
2) Formylmethanofuran => 5-Formyl-5,6,7,8-tetrahydromethanopterin. Formylmethanofuran + 5,6,7,8-Tetrahydromethanopterin <=> Methanofuran + 5-Formyl-5,6,7,8-tetrahydromethanopterin (R03390, EC 2.3.1.101). Catalysed by formylmethanofuran--tetrahydromethanopterin N-formyltransferase: MSBR2_3465.
3) 5-Formyl-5,6,7,8-tetrahydromethanopterin <=> 5,10-Methenyltetrahydromethanopterin. 5,10-Methenyltetrahydromethanopterin + H2O <=> 5-Formyl-5,6,7,8-tetrahydromethanopterin + H+ (R03464, EC 3.5.4.27). Catalysed by methenyltetrahydromethanopterin cyclohydrolase: MSBR2_0727.
4) 5,10-Methenyltetrahydromethanopterin => 5,10-Methylenetetrahydromethanopterin. 5,10-Methylenetetrahydromethanopterin + Coenzyme F420 + H+ <=> 5,10-Methenyltetrahydromethanopterin + Reduced coenzyme F420 (R04456, EC 1.5.98.1). Catalysed by methylenetetrahydromethanopterin dehydrogenase: MSBR2_3303.
5) 5,10-Methylenetetrahydromethanopterin => 5-Methyl-5,6,7,8-tetrahydromethanopterin. 5,10-Methylenetetrahydromethanopterin + Reduced coenzyme F420 <=> 5-Methyl-5,6,7,8-tetrahydromethanopterin + Coenzyme F420 (R04464, EC 1.5.98.2). Catalysed by 5,10-methylenetetrahydromethanopterin reductase: MSBR2_2654.
6) 5-Methyl-5,6,7,8-tetrahydromethanopterin + Coenzyme M <=> 2-(Methylthio)ethanesulfonate. 5-Methyl-5,6,7,8-tetrahydromethanopterin + Coenzyme M + 2 Sodium cation(side 1) <=> 5,6,7,8-Tetrahydromethanopterin + 2-(Methylthio)ethanesulfonate + 2 Sodium cation(side 2) (R04347, EC 7.2.1.4). Catalysed by tetrahydromethanopterin S-methyltransferase subunit A: MSBR2_2400, MSBR2_2928, MSBR2_1768, MSBR2_2026; tetrahydromethanopterin S-methyltransferase subunit B: MSBR2_2025; tetrahydromethanopterin S-methyltransferase subunit C: MSBR2_2024; tetrahydromethanopterin S-methyltransferase subunit D: MSBR2_2023; tetrahydromethanopterin S-methyltransferase subunit E: MSBR2_2022; tetrahydromethanopterin S-methyltransferase subunit F: MSBR2_2027; tetrahydromethanopterin S-methyltransferase subunit G: MSBR2_2028; tetrahydromethanopterin S-methyltransferase subunit H: MSBR2_2401, MSBR2_2029.
7) 2-(Methylthio)ethanesulfonate + Coenzyme B => Methane + Coenzyme M 7-mercaptoheptanoylthreonine-phosphate heterodisulfide. Coenzyme B + 2-(Methylthio)ethanesulfonate <=> Coenzyme M 7-mercaptoheptanoylthreonine-phosphate heterodisulfide + Methane (R04541, EC 2.8.4.1). Catalysed by methyl-coenzyme M reductase alpha subunit: MSBR2_2279; methyl-coenzyme M reductase beta subunit: MSBR2_2283; methyl-coenzyme M reductase gamma subunit: MSBR2_2280.
8) Coenzyme M 7-mercaptoheptanoylthreonine-phosphate heterodisulfide => Coenzyme B + Coenzyme M. Coenzyme B + Coenzyme M + 2 Oxidized ferredoxin <=> Coenzyme M 7-mercaptoheptanoylthreonine-phosphate heterodisulfide + 2 Reduced ferredoxin + 2 H+ (R11931, EC 1.8.7.3). Catalysed by heterodisulfide reductase subunit A2: MSBR2_0910; heterodisulfide reductase subunit B2: MSBR2_3160; heterodisulfide reductase subunit C2: MSBR2_3161; heterodisulfide reductase subunit A1: MSBR2_1663; heterodisulfide reductase subunit B1: MSBR2_1665; heterodisulfide reductase subunit C1: MSBR2_1664. Alternatively: Coenzyme M 7-mercaptoheptanoylthreonine-phosphate heterodisulfide + Dihydromethanophenazine <=> Coenzyme B + Coenzyme M + Methanophenazine (R04540, EC 1.8.98.1). Catalysed by heterodisulfide reductase subunit D: MSBR2_2817; heterodisulfide reductase subunit E: MSBR2_2818. Alternatively: Coenzyme B + Coenzyme M + 2 Coenzyme F420 + 2 Reduced ferredoxin + 2 H+ <=> Coenzyme M 7-mercaptoheptanoylthreonine-phosphate heterodisulfide + 2 Reduced coenzyme F420 + 2 Oxidized ferredoxin (R11928, EC 1.8.98.4). Catalysed by heterodisulfide reductase subunit A2: MSBR2_0910; heterodisulfide reductase subunit B2: MSBR2_3160; heterodisulfide reductase subunit C2: MSBR2_3161. Alternatively: Coenzyme B + Coenzyme M + 2 Reduced ferredoxin + 2 H+ <=> Coenzyme M 7-mercaptoheptanoylthreonine-phosphate heterodisulfide + 2 Oxidized ferredoxin + 2 Hydrogen (R11943, EC 1.8.98.5). Catalysed by heterodisulfide reductase subunit A2: MSBR2_0910; heterodisulfide reductase subunit B2: MSBR2_3160; heterodisulfide reductase subunit C2: MSBR2_3161. Alternatively: Coenzyme B + Coenzyme M + 2 Reduced ferredoxin + 2 CO2 + 2 H+ <=> Coenzyme M 7-mercaptoheptanoylthreonine-phosphate heterodisulfide + 2 Oxidized ferredoxin + 2 Formate (R11944, EC 1.8.98.6). Catalysed by formate dehydrogenase (coenzyme F420) beta subunit: MSBR2_2854; heterodisulfide reductase subunit A2: MSBR2_0910; heterodisulfide reductase subunit B2: MSBR2_3160; heterodisulfide reductase subunit C2: MSBR2_3161; formate dehydrogenase (coenzyme F420) alpha subunit: MSBR2_2855.

## Methanogenesis, acetate => methane (module M00357, complete in this genome)
1) Acetate <=> Acetyl phosphate. ATP + Acetate <=> ADP + Acetyl phosphate (R00315, EC 2.7.2.1). Catalysed by acetate kinase: MSBR2_2502.
2) Acetyl phosphate <=> Acetyl-CoA. Acetyl-CoA + Orthophosphate <=> CoA + Acetyl phosphate (R00230, EC 2.3.1.8). Catalysed by phosphate acetyltransferase: MSBR2_2503.
Alternative to steps 1-2: Acetate <=> Acetyl-CoA. ATP + Acetate + CoA <=> AMP + Diphosphate + Acetyl-CoA (R00235, EC 6.2.1.1). Catalysed by acetyl-CoA synthetase: MSBR2_0146.
3) Acetyl-CoA => 5-Methyl-5,6,7,8-tetrahydromethanopterin. Acetyl-CoA + 5,6,7,8-Tetrahydromethanopterin <=> CoA + 5-Methyl-5,6,7,8-tetrahydromethanopterin + CO (R09096). Catalysed by acetyl-CoA decarbonylase/synthase, CODH/ACS complex subunit beta: MSBR2_2715, MSBR2_1752; acetyl-CoA decarbonylase/synthase, CODH/ACS complex subunit delta: MSBR2_2717, MSBR2_1755; acetyl-CoA decarbonylase/synthase, CODH/ACS complex subunit gamma: MSBR2_2718, MSBR2_1756.
4) 5-Methyl-5,6,7,8-tetrahydromethanopterin + Coenzyme M <=> 2-(Methylthio)ethanesulfonate. Reaction R04347 (MSBR2_2400, MSBR2_2928, MSBR2_1768, MSBR2_2026, MSBR2_2025, MSBR2_2024, MSBR2_2023, MSBR2_2022, MSBR2_2027, MSBR2_2028, MSBR2_2401, MSBR2_2029), as in step 6 of module M00567.
5) 2-(Methylthio)ethanesulfonate + Coenzyme B => Methane + Coenzyme M 7-mercaptoheptanoylthreonine-phosphate heterodisulfide. Reaction R04541 (MSBR2_2279, MSBR2_2283, MSBR2_2280), as in step 7 of module M00567.
6) Coenzyme M 7-mercaptoheptanoylthreonine-phosphate heterodisulfide => Coenzyme B + Coenzyme M. Reaction R11931 (MSBR2_0910, MSBR2_3160, MSBR2_3161, MSBR2_1663, MSBR2_1665, MSBR2_1664), as in step 8 of module M00567. Alternatively: Reaction R04540 (MSBR2_2817, MSBR2_2818), as in step 8 of module M00567. Alternatively: Reaction R11928 (MSBR2_0910, MSBR2_3160, MSBR2_3161), as in step 8 of module M00567. Alternatively: Reaction R11943 (MSBR2_0910, MSBR2_3160, MSBR2_3161), as in step 8 of module M00567. Alternatively: Reaction R11944 (MSBR2_2854, MSBR2_0910, MSBR2_3160, MSBR2_3161, MSBR2_2855), as in step 8 of module M00567.

## Methanogenesis, methylamine/dimethylamine/trimethylamine => methane (module M00563, complete in this genome)
1) Methylamine => 2-(Methylthio)ethanesulfonate. Methylamine + Coenzyme M <=> Ammonia + 2-(Methylthio)ethanesulfonate (R09998, EC 2.1.1.247, 2.1.1.248). Catalysed by [methyl-Co(III) methylamine-specific corrinoid protein]:coenzyme M methyltransferase: MSBR2_2229; methylamine---corrinoid protein Co-methyltransferase: MSBR2_0560, MSBR2_2231; monomethylamine corrinoid protein: MSBR2_0559, MSBR2_2230.
2) New starting compound: Dimethylamine => 2-(Methylthio)ethanesulfonate. Dimethylamine + Coenzyme M <=> 2-(Methylthio)ethanesulfonate + Methylamine (R09999, EC 2.1.1.247, 2.1.1.249). Catalysed by [methyl-Co(III) methylamine-specific corrinoid protein]:coenzyme M methyltransferase: MSBR2_2229; dimethylamine---corrinoid protein Co-methyltransferase: MSBR2_1924, MSBR2_1469; dimethylamine corrinoid protein: MSBR2_1919, MSBR2_1468.
3) New starting compound: Trimethylamine => 2-(Methylthio)ethanesulfonate. Trimethylamine + Coenzyme M <=> 2-(Methylthio)ethanesulfonate + Dimethylamine (R09124, EC 2.1.1.247, 2.1.1.250). Catalysed by [methyl-Co(III) methylamine-specific corrinoid protein]:coenzyme M methyltransferase: MSBR2_2229; trimethylamine---corrinoid protein Co-methyltransferase: MSBR2_1920; trimethylamine corrinoid protein: MSBR2_1921, MSBR2_1340.
4) 2-(Methylthio)ethanesulfonate + Coenzyme B => Methane + Coenzyme M 7-mercaptoheptanoylthreonine-phosphate heterodisulfide. Reaction R04541 (MSBR2_2279, MSBR2_2283, MSBR2_2280), as in step 7 of module M00567.
5) Coenzyme M 7-mercaptoheptanoylthreonine-phosphate heterodisulfide => Coenzyme B. Reaction R11931 (MSBR2_0910, MSBR2_3160, MSBR2_3161, MSBR2_1663, MSBR2_1665, MSBR2_1664), as in step 8 of module M00567. Alternatively: Reaction R04540 (MSBR2_2817, MSBR2_2818), as in step 8 of module M00567. Alternatively: Reaction R11928 (MSBR2_0910, MSBR2_3160, MSBR2_3161), as in step 8 of module M00567. Alternatively: Reaction R11943 (MSBR2_0910, MSBR2_3160, MSBR2_3161), as in step 8 of module M00567. Alternatively: Reaction R11944 (MSBR2_2854, MSBR2_0910, MSBR2_3160, MSBR2_3161, MSBR2_2855), as in step 8 of module M00567.

## 2-Oxocarboxylic acid chain extension, 2-oxoglutarate => 2-oxoadipate => 2-oxopimelate => 2-oxosuberate (module M00608, complete in this genome)
1) 2-Oxoglutarate + Acetyl-CoA => (R)-2-Hydroxybutane-1,2,4-tricarboxylate. Acetyl-CoA + H2O + 2-Oxoglutarate <=> (R)-2-Hydroxybutane-1,2,4-tricarboxylate + CoA (R00271, EC 2.3.3.14). Catalysed by methanogen homocitrate synthase: MSBR2_0170.
2) (R)-2-Hydroxybutane-1,2,4-tricarboxylate => (Z)-But-1-ene-1,2,4-tricarboxylate. (R)-2-Hydroxybutane-1,2,4-tricarboxylate <=> (Z)-But-1-ene-1,2,4-tricarboxylate + H2O (R03444, EC 4.2.1.114). Catalysed by methanogen homoaconitase large subunit: MSBR2_1672; methanogen homoaconitase small subunit: MSBR2_2666, MSBR2_1054.
3) (Z)-But-1-ene-1,2,4-tricarboxylate => Homoisocitrate. Homoisocitrate <=> (Z)-But-1-ene-1,2,4-tricarboxylate + H2O (R04371, EC 4.2.1.114). Catalysed by methanogen homoaconitase large subunit: MSBR2_1672; methanogen homoaconitase small subunit: MSBR2_2666, MSBR2_1054.
Alternative to steps 2-3: (R)-2-Hydroxybutane-1,2,4-tricarboxylate <=> Homoisocitrate (R09720, EC 4.2.1.114). Catalysed by methanogen homoaconitase large subunit: MSBR2_1672; methanogen homoaconitase small subunit: MSBR2_2666, MSBR2_1054.
4) Homoisocitrate => 2-Oxoadipate. Homoisocitrate + NAD+ <=> 2-Oxoadipate + CO2 + NADH + H+ (R01934, EC 1.1.1.87). Catalysed by methanogen homoisocitrate dehydrogenase: MSBR2_2662.
5) 2-Oxoadipate + Acetyl-CoA => (R)-(Homo)2-citrate. 2-Oxoadipate + Acetyl-CoA + H2O <=> (R)-(Homo)2-citrate + CoA (R08331, EC 2.3.3.-). Catalysed by methanogen homocitrate synthase: MSBR2_0170.
6) (R)-(Homo)2-citrate => cis-(Homo)2-aconitate. (R)-(Homo)2-citrate <=> cis-(Homo)2-aconitate + H2O (R10392, EC 4.2.1.114). Catalysed by methanogen homoaconitase large subunit: MSBR2_1672; methanogen homoaconitase small subunit: MSBR2_2666, MSBR2_1054.
7) cis-(Homo)2-aconitate => (-)-threo-Iso(homo)2-citrate. cis-(Homo)2-aconitate + H2O <=> (-)-threo-Iso(homo)2-citrate (R10393, EC 4.2.1.114). Catalysed by methanogen homoaconitase large subunit: MSBR2_1672; methanogen homoaconitase small subunit: MSBR2_2666, MSBR2_1054.
Alternative to steps 6-7: (R)-(Homo)2-citrate <=> (-)-threo-Iso(homo)2-citrate (R10391, EC 4.2.1.114). Catalysed by methanogen homoaconitase large subunit: MSBR2_1672; methanogen homoaconitase small subunit: MSBR2_2666, MSBR2_1054.
8) (-)-threo-Iso(homo)2-citrate => 2-Oxopimelate. (-)-threo-Iso(homo)2-citrate + NAD+ <=> 2-Oxopimelate + CO2 + NADH + H+ (R08214, EC 1.1.1.-). Catalysed by methanogen homoisocitrate dehydrogenase: MSBR2_2662.
9) 2-Oxopimelate + Acetyl-CoA => (R)-(Homo)3-citrate. 2-Oxopimelate + Acetyl-CoA + H2O <=> (R)-(Homo)3-citrate + CoA (R08332, EC 2.3.3.-). Catalysed by methanogen homocitrate synthase: MSBR2_0170.
10) (R)-(Homo)3-citrate => cis-(Homo)3-aconitate. (R)-(Homo)3-citrate <=> cis-(Homo)3-aconitate + H2O (R10395, EC 4.2.1.114). Catalysed by methanogen homoaconitase large subunit: MSBR2_1672; methanogen homoaconitase small subunit: MSBR2_2666, MSBR2_1054.
11) cis-(Homo)3-aconitate => (-)-threo-Iso(homo)3-citrate. cis-(Homo)3-aconitate + H2O <=> (-)-threo-Iso(homo)3-citrate (R10396, EC 4.2.1.114). Catalysed by methanogen homoaconitase large subunit: MSBR2_1672; methanogen homoaconitase small subunit: MSBR2_2666, MSBR2_1054.
Alternative to steps 10-11: (R)-(Homo)3-citrate <=> (-)-threo-Iso(homo)3-citrate (R10394, EC 4.2.1.114). Catalysed by methanogen homoaconitase large subunit: MSBR2_1672; methanogen homoaconitase small subunit: MSBR2_2666, MSBR2_1054.
12) (-)-threo-Iso(homo)3-citrate => 2-Oxosuberate. (-)-threo-Iso(homo)3-citrate + NAD+ <=> 2-Oxosuberate + CO2 + NADH + H+ (R08215, EC 1.1.1.-). Catalysed by methanogen homoisocitrate dehydrogenase: MSBR2_2662.

## F420 biosynthesis, archaea (module M00378, complete in this genome)
1) 5-Amino-6-(1-D-ribitylamino)uracil => 5-Amino-5-(4-hydroxybenzyl)-6-(D-ribitylimino)-5,6-dihydrouracil. 5-Amino-6-(1-D-ribitylamino)uracil + L-Tyrosine + S-Adenosyl-L-methionine <=> 5-Amino-5-(4-hydroxybenzyl)-6-(D-ribitylimino)-5,6-dihydrouracil + Iminoglycine + L-Methionine + 5'-Deoxyadenosine (R12161, EC 2.5.1.147). Catalysed by 5-amino-6-(D-ribitylamino)uracil---L-tyrosine 4-hydroxyphenyl transferase: MSBR2_0841, MSBR2_0842.
2) 5-Amino-5-(4-hydroxybenzyl)-6-(D-ribitylimino)-5,6-dihydrouracil => 7,8-Didemethyl-8-hydroxy-5-deazariboflavin. 5-Amino-5-(4-hydroxybenzyl)-6-(D-ribitylimino)-5,6-dihydrouracil + S-Adenosyl-L-methionine <=> 7,8-Didemethyl-8-hydroxy-5-deazariboflavin + Ammonia + L-Methionine + 5'-Deoxyadenosine (R12162, EC 4.3.1.32). Catalysed by 7,8-didemethyl-8-hydroxy-5-deazariboflavin synthase: MSBR2_0843.
3) New starting compound: (2S)-2-Phospholactate => (2S)-Lactyl-2-diphospho-5'-guanosine. (2S)-2-Phospholactate + GTP <=> (2S)-Lactyl-2-diphospho-5'-guanosine + Diphosphate (R09397, EC 2.7.7.68). Catalysed by 2-phospho-L-lactate/phosphoenolpyruvate guanylyltransferase: MSBR2_0840.
4) (2S)-Lactyl-2-diphospho-5'-guanosine + 7,8-Didemethyl-8-hydroxy-5-deazariboflavin => Coenzyme F420-0. 7,8-Didemethyl-8-hydroxy-5-deazariboflavin + (2S)-Lactyl-2-diphospho-5'-guanosine <=> Coenzyme F420-0 + GMP (R09398, EC 2.7.8.28). Catalysed by LPPG:FO 2-phospho-L-lactate transferase: MSBR2_1845.
5) Coenzyme F420-0 => Coenzyme F420-1. Coenzyme F420-0 + GTP + L-Glutamate <=> Coenzyme F420-1 + GDP + Orthophosphate (R09399, EC 6.3.2.31). Catalysed by coenzyme F420-0:L-glutamate ligase / coenzyme F420-1:gamma-L-glutamate ligase: MSBR2_2240.
6) Coenzyme F420-1 => Coenzyme F420. Coenzyme F420-1 + GTP + L-Glutamate <=> Coenzyme F420 + GDP + Orthophosphate (R09400, EC 6.3.2.34). Catalysed by coenzyme F420-0:L-glutamate ligase / coenzyme F420-1:gamma-L-glutamate ligase: MSBR2_2240.

## Methanofuran biosynthesis (module M00935, complete in this genome)
1) D-Glyceraldehyde 3-phosphate => (5-Formylfuran-3-yl)methyl phosphate. (5-Formylfuran-3-yl)methyl phosphate + Orthophosphate + 2 H2O <=> 2 D-Glyceraldehyde 3-phosphate (R10935, EC 4.2.3.153). Catalysed by (5-formylfuran-3-yl)methyl phosphate synthase: MSBR2_3309.
2) (5-Formylfuran-3-yl)methyl phosphate => [5-(Aminomethyl)furan-3-yl]methyl phosphate. (5-Formylfuran-3-yl)methyl phosphate + L-Alanine <=> [5-(Aminomethyl)furan-3-yl]methyl phosphate + Pyruvate (R11038, EC 2.6.1.108). Catalysed by (5-formylfuran-3-yl)methyl phosphate transaminase: MSBR2_2861.
3) [5-(Aminomethyl)furan-3-yl]methyl phosphate => [5-(Aminomethyl)furan-3-yl]methyl diphosphate. [5-(Aminomethyl)furan-3-yl]methyl phosphate + ATP <=> [5-(Aminomethyl)furan-3-yl]methyl diphosphate + ADP (R11039, EC 2.7.4.31). Catalysed by 5-(aminomethyl)-3-furanmethanol phosphate kinase: MSBR2_1213.
4) New starting compound: L-Tyrosine => Tyramine. L-Tyrosine <=> Tyramine + CO2 (R00736, EC 4.1.1.25). Catalysed by tyrosine decarboxylase / aspartate 1-decarboxylase: MSBR2_3469.
5) Tyramine => gamma-Glutamyltyramine. ATP + Tyramine + L-Glutamate <=> ADP + Orthophosphate + gamma-Glutamyltyramine (R10902, EC 6.3.4.24). Catalysed by tyramine---L-glutamate ligase: MSBR2_1211.
6) [5-(Aminomethyl)furan-3-yl]methyl diphosphate + gamma-Glutamyltyramine => (4-{4-[2-(gamma-L-Glutamylamino)ethyl]phenoxymethyl}furan-2-yl)methanamine. [5-(Aminomethyl)furan-3-yl]methyl diphosphate + gamma-Glutamyltyramine <=> (4-{4-[2-(gamma-L-Glutamylamino)ethyl]phenoxymethyl}furan-2-yl)methanamine + Diphosphate (R11040, EC 2.5.1.131). Catalysed by (4-(4-[2-(gamma-L-glutamylamino)ethyl]phenoxymethyl)furan-2-yl)methanamine synthase: MSBR2_1212.

## Serine biosynthesis, glycerate-3P => serine (module M00020, complete in this genome)
1) 3-Phospho-D-glycerate => 3-Phosphonooxypyruvate. 3-Phospho-D-glycerate + NAD+ <=> 3-Phosphonooxypyruvate + NADH + H+ (R01513, EC 1.1.1.95). Catalysed by D-3-phosphoglycerate dehydrogenase / 2-oxoglutarate reductase: MSBR2_1909.
2) 3-Phosphonooxypyruvate => O-Phospho-L-serine. O-Phospho-L-serine + 2-Oxoglutarate <=> 3-Phosphonooxypyruvate + L-Glutamate (R04173, EC 2.6.1.52). Catalysed by phosphoserine aminotransferase: MSBR2_0511.
3) O-Phospho-L-serine => L-Serine. O-Phospho-L-serine + H2O <=> L-Serine + Orthophosphate (R00582, EC 3.1.3.3). Catalysed by phosphoserine phosphatase: MSBR2_3302.

## Acetyl-CoA pathway, CO2 => acetyl-CoA (module M00422, complete in this genome)
1) CO2 <=> CO. CO + H2O + 2 Oxidized ferredoxin <=> CO2 + 2 Reduced ferredoxin + 2 H+ (R07157, EC 1.2.7.4). Catalysed by anaerobic carbon-monoxide dehydrogenase, CODH/ACS complex subunit alpha: MSBR2_2713, MSBR2_1750; anaerobic carbon-monoxide dehydrogenase, CODH/ACS complex subunit epsilon: MSBR2_2714, MSBR2_1751; anaerobic carbon-monoxide dehydrogenase iron sulfur subunit: MSBR2_0096; anaerobic carbon-monoxide dehydrogenase catalytic subunit: MSBR2_1359, MSBR2_0095.
2) CO => Acetyl-CoA. Reaction R09096 (MSBR2_2715, MSBR2_1752, MSBR2_2717, MSBR2_1755, MSBR2_2718, MSBR2_1756), as in step 3 of module M00357. Alternatively: Acetyl-CoA + Tetrahydrosarcinapterin <=> CoA + 5-Methyl-H4SPT + CO (R10219). Catalysed by acetyl-CoA decarbonylase/synthase, CODH/ACS complex subunit beta: MSBR2_2715, MSBR2_1752; acetyl-CoA decarbonylase/synthase, CODH/ACS complex subunit delta: MSBR2_2717, MSBR2_1755; acetyl-CoA decarbonylase/synthase, CODH/ACS complex subunit gamma: MSBR2_2718, MSBR2_1756.

## Further reactions
Glycine => L-Serine. 5,10-Methylenetetrahydrofolate + Glycine + H2O <=> Tetrahydrofolate + L-Serine (R00945, EC 2.1.2.1). Catalysed by glycine hydroxymethyltransferase: MSBR2_1404.
2-Phospho-D-glycerate <=> Phosphoenolpyruvate. 2-Phospho-D-glycerate <=> Phosphoenolpyruvate + H2O (R00658, EC 4.2.1.11). Catalysed by enolase 1/2/3: MSBR2_0289.
Phosphoenolpyruvate => Oxaloacetate. Orthophosphate + Oxaloacetate <=> H2O + Phosphoenolpyruvate + CO2 (R00345, EC 4.1.1.31). Catalysed by phosphoenolpyruvate carboxylase: MSBR2_1291.
Oxaloacetate => (S)-Malate. (S)-Malate + NAD+ <=> Oxaloacetate + NADH + H+ (R00342, EC 1.1.1.37). Catalysed by malate dehydrogenase: MSBR2_2906.
(2R)-3-Sulfolactate => 3-Sulfopyruvate. (2R)-3-Sulfolactate + NAD+ <=> 3-Sulfopyruvate + NADH + H+ (R07136, EC 1.1.1.37). Catalysed by malate dehydrogenase: MSBR2_2906.
3-Sulfopyruvate => Sulfoacetaldehyde. 3-Sulfopyruvate <=> Sulfoacetaldehyde + CO2 (R05774, EC 4.1.1.79). Catalysed by sulfopyruvate decarboxylase: MSBR2_0112.
Glycerone phosphate <=> D-Fructose 1,6-bisphosphate. D-Fructose 1,6-bisphosphate <=> Glycerone phosphate + D-Glyceraldehyde 3-phosphate (R01068, EC 4.1.2.13). Catalysed by fructose-bisphosphate aldolase / 6-deoxy-5-ketofructose 1-phosphate synthase: MSBR2_2738; fructose-bisphosphate aldolase / 2-amino-3,7-dideoxy-D-threo-hept-6-ulosonate synthase: MSBR2_2087, MSBR2_2305.
D-Fructose 1,6-bisphosphate => D-Fructose 6-phosphate. D-Fructose 1,6-bisphosphate + H2O <=> D-Fructose 6-phosphate + Orthophosphate (R00762, EC 3.1.3.11). Catalysed by fructose-1,6-bisphosphatase II: MSBR2_2516.
D-Ribulose 5-phosphate + Formaldehyde <=> D-arabino-Hex-3-ulose 6-phosphate (R05338, EC 4.1.2.43). Catalysed by bifunctional enzyme Fae/Hps: MSBR2_2313; 3-hexulose-6-phosphate synthase / 6-phospho-3-hexuloisomerase: MSBR2_3345.
D-arabino-Hex-3-ulose 6-phosphate <=> D-Fructose 6-phosphate (R05339, EC 5.3.1.27). Catalysed by 6-phospho-3-hexuloisomerase: MSBR2_1304; 3-hexulose-6-phosphate synthase / 6-phospho-3-hexuloisomerase: MSBR2_3345.
Methanol => 2-(Methylthio)ethanesulfonate. Methanol + Coenzyme M <=> 2-(Methylthio)ethanesulfonate + H2O (R09098, EC 2.1.1.246, 2.1.1.90). Catalysed by methanol---5-hydroxybenzimidazolylcobamide Co-methyltransferase: MSBR2_3275, MSBR2_2078, MSBR2_2319; [methyl-Co(III) methanol/glycine betaine-specific corrinoid protein]:coenzyme M methyltransferase: MSBR2_2952, MSBR2_3267, MSBR2_2320; methanol corrinoid protein: MSBR2_3274, MSBR2_2077, MSBR2_2318.
L-Serine => 5,10-Methylenetetrahydromethanopterin. L-Serine + 5,6,7,8-Tetrahydromethanopterin <=> 5,10-Methylenetetrahydromethanopterin + Glycine + H2O (R09099, EC 2.1.2.1). Catalysed by glycine hydroxymethyltransferase: MSBR2_1404.
2-Phospho-D-glycerate <=> 3-Phospho-D-glycerate (R01518, EC 5.4.2.11, 5.4.2.12). Catalysed by 2,3-bisphosphoglycerate-dependent phosphoglycerate mutase: MSBR2_0354; 2,3-bisphosphoglycerate-independent phosphoglycerate mutase: MSBR2_3254, MSBR2_0201; 2,3-bisphosphoglycerate-independent phosphoglycerate mutase: MSBR2_2244.
Phosphoenolpyruvate => Enolpyruvoyl-2-diphospho-5'-guanosine. Phosphoenolpyruvate + GTP <=> Enolpyruvoyl-2-diphospho-5'-guanosine + Diphosphate (R12646, EC 2.7.7.105). Catalysed by 2-phospho-L-lactate/phosphoenolpyruvate guanylyltransferase: MSBR2_0840.
Enolpyruvoyl-2-diphospho-5'-guanosine + 7,8-Didemethyl-8-hydroxy-5-deazariboflavin => Dehydro coenzyme F420-0. Enolpyruvoyl-2-diphospho-5'-guanosine + 7,8-Didemethyl-8-hydroxy-5-deazariboflavin <=> GMP + Dehydro coenzyme F420-0 (R12648, EC 2.7.8.28). Catalysed by LPPG:FO 2-phospho-L-lactate transferase: MSBR2_1845.
Formate => CO2. Formate + Coenzyme F420 <=> CO2 + Reduced coenzyme F420 (R10797, EC 1.17.98.3). Catalysed by formate dehydrogenase (coenzyme F420) beta subunit: MSBR2_2854; formate dehydrogenase (coenzyme F420) alpha subunit: MSBR2_2855.
Formylmethanofuran => Formate. Formylmethanofuran + H2O <=> Formate + Methanofuran (R08060, EC 1.2.7.12). Catalysed by formylmethanofuran dehydrogenase subunit A: MSBR2_1990, MSBR2_1737, MSBR2_1727; formylmethanofuran dehydrogenase subunit B: MSBR2_2856, MSBR2_0922, MSBR2_1987, MSBR2_1728, MSBR2_1732; formylmethanofuran dehydrogenase subunit C: MSBR2_1989, MSBR2_1734, MSBR2_1726; formylmethanofuran dehydrogenase subunit D: MSBR2_0923, MSBR2_1988, MSBR2_1729, MSBR2_1733; 4Fe-4S ferredoxin: MSBR2_0909, MSBR2_1739, MSBR2_1991; 4Fe-4S ferredoxin: MSBR2_0921; formylmethanofuran dehydrogenase subunit E: MSBR2_1992, MSBR2_1857.
Links Coenzyme M + 5-Methyl-H4SPT and 2-(Methylthio)ethanesulfonate + Tetrahydrosarcinapterin. 5-Methyl-H4SPT + Coenzyme M + 2 Sodium cation(side 1) <=> Tetrahydrosarcinapterin + 2-(Methylthio)ethanesulfonate + 2 Sodium cation(side 2) (R12291, EC 7.2.1.4). Catalysed by tetrahydromethanopterin S-methyltransferase subunit A: MSBR2_2400, MSBR2_2928, MSBR2_1768, MSBR2_2026; tetrahydromethanopterin S-methyltransferase subunit B: MSBR2_2025; tetrahydromethanopterin S-methyltransferase subunit C: MSBR2_2024; tetrahydromethanopterin S-methyltransferase subunit D: MSBR2_2023; tetrahydromethanopterin S-methyltransferase subunit E: MSBR2_2022; tetrahydromethanopterin S-methyltransferase subunit F: MSBR2_2027; tetrahydromethanopterin S-methyltransferase subunit G: MSBR2_2028; tetrahydromethanopterin S-methyltransferase subunit H: MSBR2_2401, MSBR2_2029.
Acetyl-CoA => Pyruvate. 2 Reduced ferredoxin + Acetyl-CoA + CO2 + 2 H+ <=> 2 Oxidized ferredoxin + Pyruvate + CoA (R01196, EC 1.2.7.1). Catalysed by pyruvate ferredoxin oxidoreductase alpha subunit: MSBR2_3446; pyruvate ferredoxin oxidoreductase beta subunit: MSBR2_3447, MSBR2_0816; pyruvate ferredoxin oxidoreductase delta subunit: MSBR2_3445; pyruvate ferredoxin oxidoreductase gamma subunit: MSBR2_3444.
Pyruvate => Phosphoenolpyruvate. ATP + Pyruvate + H2O <=> AMP + Phosphoenolpyruvate + Orthophosphate (R00199, EC 2.7.9.2). Catalysed by pyruvate, water dikinase: MSBR2_0202, MSBR2_0661.
Coenzyme F420 => Reduced coenzyme F420. Coenzyme F420 + Hydrogen <=> Reduced coenzyme F420 (R03025, EC 1.12.98.1). Catalysed by coenzyme F420 hydrogenase subunit alpha: MSBR2_2978, MSBR2_0950; coenzyme F420 hydrogenase subunit beta: MSBR2_2975, MSBR2_3187, MSBR2_2268, MSBR2_0948; coenzyme F420 hydrogenase subunit delta: MSBR2_2977; coenzyme F420 hydrogenase subunit gamma: MSBR2_0949.
5,6,7,8-Tetrahydromethanopterin + Formaldehyde => 5,10-Methylenetetrahydromethanopterin. 5,6,7,8-Tetrahydromethanopterin + Formaldehyde <=> 5,10-Methylenetetrahydromethanopterin + H2O (R08058, EC 4.2.1.147). Catalysed by 5,6,7,8-tetrahydromethanopterin hydro-lyase: MSBR2_2410; bifunctional enzyme Fae/Hps: MSBR2_2313.
D-Fructose 6-phosphate => D-Fructose 1,6-bisphosphate. ADP + D-Fructose 6-phosphate <=> AMP + D-Fructose 1,6-bisphosphate (R05805, EC 2.7.1.146). Catalysed by ADP-dependent phosphofructokinase/glucokinase: MSBR2_2474, MSBR2_2475.

## Other genes on the map
MSBR2_3207: putative ABC transporter ATP-binding protein [K00400]
MSBR2_3246: Methyl coenzyme M reductase system component A2 [K00400]
MSBR2_2281: Methyl coenzyme M reductase operon protein C [K03421]
MSBR2_2282: Methyl coenzyme M reductase operon protein D [K03422]

## Compounds on the reference map, across all species
CO2; Pyruvate; Acetyl-CoA; Acetate; Oxaloacetate; Glycine; Glyoxylate; Formate; L-Serine; Formaldehyde; Phosphoenolpyruvate; L-Tyrosine; D-Fructose 6-phosphate; Tetrahydrofolate; Glycerone phosphate; D-Glyceraldehyde 3-phosphate; Methanol; 5,10-Methylenetetrahydrofolate; (S)-Malate; Hydroxypyruvate; Glycerone; 3-Phospho-D-glycerate; D-Ribulose 5-phosphate; Methylamine; Acetyl phosphate; D-Xylulose 5-phosphate; CO; D-Glycerate; 2-Oxoadipate; D-Fructose 1,6-bisphosphate; Tyramine; Dimethylamine; Trimethylamine; Sulfoacetaldehyde; 2-Phospho-D-glycerate; Methanofuran; Coenzyme F420; Formylmethanofuran; O-Phospho-L-serine; S-Formylglutathione; N-Methyl-L-glutamate; Reduced coenzyme F420; Trimethylamine N-oxide; 5,6,7,8-Tetrahydromethanopterin; 5-Formyl-5,6,7,8-tetrahydromethanopterin; Methane; 3-Phosphonooxypyruvate; Coenzyme M; 2-(Methylthio)ethanesulfonate; 5,10-Methenyltetrahydromethanopterin; L-Malyl-CoA; 5,10-Methylenetetrahydromethanopterin; 5-Methyl-5,6,7,8-tetrahydromethanopterin; Coenzyme B; 5-Amino-6-(1-D-ribitylamino)uracil; Coenzyme M 7-mercaptoheptanoylthreonine-phosphate heterodisulfide; 3-Sulfopyruvate; D-arabino-Hex-3-ulose 6-phosphate; (2R)-O-Phospho-3-sulfolactate; (2R)-3-Sulfolactate; S-(Hydroxymethyl)glutathione; (R)-(Homo)2-citrate; 2-Oxopimelate; 2-Oxosuberate; 7-Oxoheptanoic acid; 7-Mercaptoheptanoic acid; 7-Mercaptoheptanoylthreonine; (-)-threo-Iso(homo)2-citrate; (R)-(Homo)3-citrate; (-)-threo-Iso(homo)3-citrate; 5-Methyl-H4SPT; Tetrahydrosarcinapterin; Coenzyme F420-3; Coenzyme F420-1; Coenzyme F420-0; 7,8-Didemethyl-8-hydroxy-5-deazariboflavin; (2S)-Lactyl-2-diphospho-5'-guanosine; (2S)-2-Phospholactate; cis-(Homo)2-aconitate; cis-(Homo)3-aconitate; gamma-Glutamyltyramine; (5-Formylfuran-3-yl)methyl phosphate; [5-(Aminomethyl)furan-3-yl]methyl phosphate; [5-(Aminomethyl)furan-3-yl]methyl diphosphate; (4-{4-[2-(gamma-L-Glutamylamino)ethyl]phenoxymethyl}furan-2-yl)methanamine; 5-Amino-5-(4-hydroxybenzyl)-6-(D-ribitylimino)-5,6-dihydrouracil; Dehydro coenzyme F420-0; Enolpyruvoyl-2-diphospho-5'-guanosine

## Modules complete in this genome
Serine biosynthesis, glycerate-3P => serine (M00020)
Methanogenesis, methanol => methane (M00356)
Methanogenesis, acetate => methane (M00357)
F420 biosynthesis, archaea (M00378)
Acetyl-CoA pathway, CO2 => acetyl-CoA (M00422)
Methanogenesis, methylamine/dimethylamine/trimethylamine => methane (M00563)
2-Oxocarboxylic acid chain extension, 2-oxoglutarate => 2-oxoadipate => 2-oxopimelate => 2-oxosuberate (M00608)
Methanogenesis, CO2 => methane (M00567)
Methanofuran biosynthesis (M00935)

## Related pathways
Glycolysis / Gluconeogenesis; Pentose phosphate pathway; Glycine, serine and threonine metabolism; Lysine biosynthesis; Glyoxylate and dicarboxylate metabolism; Other carbon fixation pathways; Riboflavin metabolism; Folate biosynthesis; Nitrogen metabolism; Sulfur metabolism
